Pantoea_sp_A4 (RamanLab/Metabolic-Modelling-of-the-ISS-Microbiome): Reactions with no subsystem
Organism: Pantoea sp. A4
91 reactions.

1. rxn04132
   H2O + 5-Hydroxyisourate -> CO2 + H+ + (R)-Allantoin  (cytosol)

2. rxn04133
   H2O + 5-Hydroxyisourate -> CO2 + H+ + Allantoin  (cytosol)

3. (3R)-3-Hydroxypalmitoyl-[acyl-carrier-protein] hydro-lyase
   Tetradecenoyl-ACP + H2O -> HMA  (cytosol)

4. 2-octaprenylphenol hydroxylase
   O2 + 2 2-Octaprenylphenol -> 2 2-Octaprenyl-6-hydroxyphenol  (cytosol)

5. 2-octaprenyl-6-methoxyphenol hydroxylase
   2-Octaprenyl-6-methoxyphenol + O2 -> H2O + 2-Octaprenyl-6-methoxy-1,4-benzoquinone  (cytosol)

6. stearoyl-cardiolipin synthase
   2 Phosphatidylglycerol dioctadecanoyl -> Stearoylcardiolipin (B. subtilis) + Glycerol  (cytosol)

7. GramNegativeBiomass auto biomass
   40.1102 ATP + 0.154519 L-Phenylalanine + 0.0908319 UTP + 0.00309647 Siroheme + 0.135407 GTP + 0.0761465 L-Cysteine + 0.00309647 Mn2+ + 0.179456 L-Serine + 0.00309647 FAD + 0.00309647 CoA + 0.00309647 Menaquinone 8 + 0.00309647 K+ + 0.120677 L-Tyrosine + 0.00309647 Sulfate + 0.010648 Dianteisoheptadecanoylphosphatidylethanolamine + 0.200831 L-Aspartate + 0.00309647 2-Demethylmenaquinone 8 + 0.00309647 S-Adenosyl-L-methionine + 0.00309647 TPP + 0.00309647 Calomide + 0.00309647 NAD + 0.0169494 dGTP + 0.0169494 dCTP + 0.427934 L-Alanine + 0.00309647 fe3 + 0.010648 Stearoylcardiolipin (B. subtilis) + 0.00309647 5-Methyltetrahydrofolate + 0.00309647 Pyridoxal phosphate + 0.00309647 Ubiquinone-8 + 0.0841036 CTP + 0.127801 L-Methionine + DNA replication + 0.00309647 Riboflavin + 0.0472019 L-Tryptophan + 0.0250106 Bactoprenyl diphosphate + 0.00309647 Heme + 0.00309647 Putrescine + Protein biosynthesis + 0.00309647 Zn2+ + 0.211073 L-Threonine + 0.246697 L-Arginine + 0.00309647 Cl- + 0.241799 L-Isoleucine + 0.010648 Phosphatidylglycerol dioctadecanoyl + 0.184355 L-Proline + 0.0250106 Peptidoglycan polymer (n subunits) + 0.00309647 Ca2+ + RNA transcription + 0.219088 L-Glutamine + 0.50987 Glycine + 0.200831 L-Asparagine + 0.00309647 Tetrahydrofolate + 0.010648 Isoheptadecanoylcardiolipin (B. subtilis) + 0.010648 Anteisoheptadecanoylcardiolipin (B. subtilis) + 0.00309647 Cu2+ + 0.219088 L-Glutamate + 0.010648 Diisoheptadecanoylphosphatidylethanolamine + 0.00309647 ACP + 0.375389 L-Leucine + 0.010648 Diisoheptadecanoylphosphatidylglycerol + 0.015091 dATP + 0.00309647 10-Formyltetrahydrofolate + 0.00309647 GSH + 0.0792636 L-Histidine + 0.00309647 Spermidine + 0.00309647 Co2+ + 0.352233 L-Valine + 0.010648 phosphatidylethanolamine dioctadecanoyl + 0.010648 Dianteisoheptadecanoylphosphatidylglycerol + 0.015091 TTP + 0.0250106 core oligosaccharide lipid A + 0.285438 L-Lysine + 0.00309647 Fe2+ + 35.5403 H2O + 0.00309647 Mg + 0.00309647 NADP -> 40 H+ + 0.00309647 apo-ACP + 39.9969 Phosphate + 0.0250106 Peptidoglycan polymer (n-1 subunits) + 0.00309647 Cobinamide + Biomass + 0.484599 PPi + 0.00309647 Dimethylbenzimidazole + 40 ADP  (cytosol)

8. Peptidoglycan subunit synthesis
   Peptidoglycan polymer (n-1 subunits) + Undecaprenyl-diphospho-N-acetylmuramoyl--N-acetylglucosamine-L-ala-D-glu-meso-2-6-diaminopimeloyl-D-ala-D-ala -> Bactoprenyl diphosphate + Peptidoglycan polymer (n subunits)  (cytosol)

9. alpha-D-Glucose-1-phosphate:alpha-D-glucose-1-phosphate 4-alpha-D-glucosyltransferase (dephosphorylating), EC 2.4.1.139
   Maltose + 2 Phosphate -> H2O + 2 Glucose-1-phosphate  (cytosol)

10. L-Aspartate:ammonia ligase (ADP-forming), EC 6.3.1.4
   H+ + Phosphate + ADP + L-Asparagine -> L-Aspartate + ATP + NH3  (cytosol)

11. Glycine:oxaloacetate aminotransferase, EC 2.6.1.35
   Glyoxalate + L-Aspartate -> Glycine + Oxaloacetate  (cytosol)

12. sn-glycerol-3-phosphate:NADP+ 1-oxidoreductase, EC 1.1.1.177
   NADPH + H+ + Glyceraldehyde3-phosphate -> Glycerol-3-phosphate + NADP  (cytosol)

13. isoheptadecanoyl-CDPdiacylglycerol:sn-glycerol-3-phosphate 3-phosphatidyltransferase, EC 2.7.8.5
   CDP-1,2-diisoheptadecanoylglycerol + Glycerol-3-phosphate -> Diisoheptadecanoylphosphatidylglycerophosphate + CMP  (cytosol)

14. isoheptadecanoyl-Phosphatidylglycerophosphate phosphohydrolase, EC 3.1.3.27
   Diisoheptadecanoylphosphatidylglycerophosphate + H2O -> Diisoheptadecanoylphosphatidylglycerol + Phosphate + H+  (cytosol)

15. isoheptadecanoyl-cardiolipin synthase
   2 Diisoheptadecanoylphosphatidylglycerol -> Isoheptadecanoylcardiolipin (B. subtilis) + Glycerol  (cytosol)

16. anteisoheptadecanoyl-glycerol-3-phosphate O-acyltransferase, EC 2.3.1.15
   fa12coa + Glycerol-3-phosphate -> CoA + 1-anteisoheptadecanoyl-sn-glycerol 3-phosphate  (cytosol)

17. anteisoheptadecanoyl-1-acylglycerol-3-phosphate O-acyltransferase, EC 2.3.1.51
   1-anteisoheptadecanoyl-sn-glycerol 3-phosphate + fa12coa -> H+ + CoA + 1,2-dianteisoheptadecanoyl-sn-glycerol 3-phosphate  (cytosol)

18. anteisoheptadecanoyl-phosphatidate cytidylyltransferase, EC 2.7.7.41
   1,2-dianteisoheptadecanoyl-sn-glycerol 3-phosphate + CTP -> H+ + CDP-1,2-dianteisoheptadecanoylglycerol + PPi  (cytosol)

19. anteisoheptadecanoyl-CDPdiacylglycerol-serine O-phosphatidyltransferase, EC 2.7.8.8
   L-Serine + CDP-1,2-dianteisoheptadecanoylglycerol -> 2 H+ + CMP + Dianteisoheptadecanoylphosphatidylserine  (cytosol)

20. anteisoheptadecanoyl-phosphatidylserine decarboxylase, EC 4.1.1.65
   Dianteisoheptadecanoylphosphatidylserine + 2 H+ -> CO2 + Dianteisoheptadecanoylphosphatidylethanolamine  (cytosol)

21. anteisoheptadecanoyl-CDPdiacylglycerol:sn-glycerol-3-phosphate 3-phosphatidyltransferase, EC 2.7.8.5
   Glycerol-3-phosphate + CDP-1,2-dianteisoheptadecanoylglycerol -> Dianteisoheptadecanoylphosphatidylglycerophosphate + CMP  (cytosol)

22. anteisoheptadecanoyl-Phosphatidylglycerophosphate phosphohydrolase, EC 3.1.3.27
   H2O + Dianteisoheptadecanoylphosphatidylglycerophosphate -> H+ + Phosphate + Dianteisoheptadecanoylphosphatidylglycerol  (cytosol)

23. anteisoheptadecanoyl-cardiolipin synthase
   2 Dianteisoheptadecanoylphosphatidylglycerol -> Anteisoheptadecanoylcardiolipin (B. subtilis) + Glycerol  (cytosol)

24. isoheptadecanoyl-glycerol-3-phosphate O-acyltransferase, EC 2.3.1.15
   Glycerol-3-phosphate + fa11coa -> 1-isoheptadecanoyl-sn-glycerol 3-phosphate + CoA  (cytosol)

25. isoheptadecanoyl-1-acylglycerol-3-phosphate O-acyltransferase, EC 2.3.1.51
   1-isoheptadecanoyl-sn-glycerol 3-phosphate + fa11coa -> H+ + 1,2-diisoheptadecanoyl-sn-glycerol 3-phosphate + CoA  (cytosol)

26. isoheptadecanoyl-phosphatidate cytidylyltransferase, EC 2.7.7.41
   1,2-diisoheptadecanoyl-sn-glycerol 3-phosphate + CTP -> CDP-1,2-diisoheptadecanoylglycerol + H+ + PPi  (cytosol)

27. isoheptadecanoyl-CDPdiacylglycerol-serine O-phosphatidyltransferase, EC 2.7.8.8
   L-Serine + CDP-1,2-diisoheptadecanoylglycerol -> CMP + Diisoheptadecanoylphosphatidylserine + 2 H+  (cytosol)

28. isoheptadecanoyl-phosphatidylserine decarboxylase, EC 4.1.1.65
   2 H+ + Diisoheptadecanoylphosphatidylserine -> CO2 + Diisoheptadecanoylphosphatidylethanolamine  (cytosol)

29. rxn12008, EC 2.5.1.-
   all-trans-Heptaprenyl diphosphate + Isopentenyldiphosphate -> H+ + Farnesylfarnesylgeraniol + PPi  (cytosol)

30. methionyl aminopeptidase
   met-L-ala-L + H+ + H2O -> L-Methionine + L-Alanine  (cytosol)

31. S-adenosylmethione:2-demthylmenaquinone methyltransferase (menaquinone 7)
   H+ + S-Adenosyl-homocysteine + Menaquinone 7 -> 2dmmq7 + S-Adenosyl-L-methionine  (cytosol)

32. 3-deoxy-D-manno-octulosonate D-arabinose-lyase (pyruvate-forming), EC 4.1.2.23
   D-Arabinose + Pyruvate -> KDO  (cytosol)

33. L-amino acid ligase (ala-gln)
   Ala-Gln + H+ + ADP + Phosphate -> L-Alanine + L-Glutamine + ATP  (cytosol)

34. Hydrogenobyrinate  <=> Hydrogenobyrinate a,c diamide
   2 ADP + 2 L-Glutamate + Hydrogenobyrinate diamide + PPi + H+ -> H2O + 2 ATP + Hydrogenobyrinate + 2 L-Glutamine  (cytosol)

35. L-amino acid ligase (L-alanylglycine)
   L-alanylglycine + H+ + Phosphate + ADP -> L-Alanine + Glycine + ATP  (cytosol)

36. menaquinone biosynthesis protein-related, EC 4.1.1.71, 4.1.3.-, 2.5.1.64
   CO2 + Pyruvate + SHCHC -> 2-Oxoglutarate + Isochorismate + H+  (cytosol)

37. NAD kinase (dTTP), EC 2.7.1.23
   dTDP + NADP + H+ -> NAD + TTP  (cytosol)

38. L-amino acid ligase (gly-gln)
   Gly-Gln + H+ + Phosphate + ADP -> Glycine + ATP + L-Glutamine  (cytosol)

39. 7-methyl-3-oxo-octanoyl-ACP:NADP+ oxidoreductase, EC 1.1.1.0
   NADPH + H+ + 7-methyl-3-oxo-octanoyl-ACP -> NADP + 7-methyl-3-hydroxy-octanoyl-ACP  (cytosol)

40. 7-methyl-3-hydroxy-octanoyl-ACP hydro-lyase, EC 4.2.1.0
   7-methyl-3-hydroxy-octanoyl-ACP -> 7-methyl-trans-oct-2-enoyl-ACP + H2O  (cytosol)

41. 7-methyl-trans-oct-2-enoyl-ACP:NAD+ oxidoreductase (A-specific), EC 1.3.1.0
   7-methyl-trans-oct-2-enoyl-ACP + NADH + H+ -> NAD + 7-methyl-octanoyl-ACP  (cytosol)

42. 7-methyl-octanoyl-ACP:malonyl-[acyl-carrier-protein] C-acyltransferase (decarboxylating), EC 2.3.1.0
   Malonyl-acyl-carrierprotein- + 7-methyl-octanoyl-ACP -> ACP + CO2 + 9-methyl-3-oxo-decanoyl-ACP  (cytosol)

43. 2-methylbutanoyl-CoA:[acyl-carrier-protein] transferase, EC 2.3.1.0
   2-Methylbutyryl-CoA + ACP -> H+ + CoA + 2-methylbutyryl-ACP  (cytosol)

44. 4-methyl-3-oxo-hexanoyl-ACP:malonyl-[acyl-carrier-protein] C-acyltransferase (decarboxylating), EC 2.3.1.0
   2-methylbutyryl-ACP + Malonyl-acyl-carrierprotein- -> 4-methyl-3-oxo-hexanoyl-ACP + ACP + CO2  (cytosol)

45. 3-methylbutanoyl-CoA:[acyl-carrier-protein] transferase, EC 2.3.1.0
   ACP + Isovaleryl-CoA -> CoA + isovaleryl-ACP + H+  (cytosol)

46. 3-methylbutanoyl-ACP:malonyl-[acyl-carrier-protein] C-acyltransferase (decarboxylating), EC 2.3.1.0
   Malonyl-acyl-carrierprotein- + isovaleryl-ACP -> ACP + CO2 + 5-methyl-3-oxo-hexanoyl-ACP  (cytosol)

47. 5-methyl-3-oxo-hexanoyl-ACP:NADP+ oxidoreductase, EC 1.1.1.0
   5-methyl-3-oxo-hexanoyl-ACP + H+ + NADPH -> NADP + 5-methyl-3-hydroxy-hexanoyl-ACP  (cytosol)

48. 5-methyl-3-hydroxy-hexanoyl-ACP hydro-lyase, EC 4.2.1.0
   5-methyl-3-hydroxy-hexanoyl-ACP -> 5-methyl-trans-hex-2-enoyl-ACP + H2O  (cytosol)

49. 5-methyl-trans-hex-2-enoyl-ACP:NADP+ oxidoreductase (A-specific), EC 1.3.1.0
   5-methyl-trans-hex-2-enoyl-ACP + H+ + NADPH -> 5-methyl-hexanoyl-ACP + NADP  (cytosol)

50. 5-methyl-hexanoyl-ACP:malonyl-[acyl-carrier-protein] C-acyltransferase (decarboxylating), EC 2.3.1.0
   Malonyl-acyl-carrierprotein- + 5-methyl-hexanoyl-ACP -> 7-methyl-3-oxo-octanoyl-ACP + ACP + CO2  (cytosol)

51. 4-methyl-3-oxo-hexanoyl-ACP:NADP+ oxidoreductase, EC 1.1.1.0
   4-methyl-3-oxo-hexanoyl-ACP + H+ + NADPH -> 4-methyl-3-hydroxy-hexanoyl-ACP + NADP  (cytosol)

52. 4-methyl-3-hydroxy-hexanoyl-ACP hydro-lyase, EC 4.2.1.0
   4-methyl-3-hydroxy-hexanoyl-ACP -> H2O + 4-methyl-trans-hex-2-enoyl-ACP  (cytosol)

53. 4-methyl-trans-hex-2-enoyl-ACP:NADP+ oxidoreductase (A-specific), EC 1.3.1.0
   4-methyl-trans-hex-2-enoyl-ACP + NADPH + H+ -> NADP + 4-methyl-hexanoyl-ACP  (cytosol)

54. 4-methyl-hexanoyl-ACP:malonyl-[acyl-carrier-protein] C-acyltransferase (decarboxylating), EC 2.3.1.0
   4-methyl-hexanoyl-ACP + Malonyl-acyl-carrierprotein- -> 6-methyl-3-oxo-octanoyl-ACP + CO2 + ACP  (cytosol)

55. 6-methyl-3-oxo-octanoyl-ACP:NADP+ oxidoreductase, EC 1.1.1.0
   H+ + 6-methyl-3-oxo-octanoyl-ACP + NADPH -> NADP + 6-methyl-3-hydroxy-octanoyl-ACP  (cytosol)

56. 6-methyl-3-hydroxy-octanoyl-ACP hydro-lyase, EC 4.2.1.0
   6-methyl-3-hydroxy-octanoyl-ACP -> 6-methyl-trans-oct-2-enoyl-ACP + H2O  (cytosol)

57. 6-methyl-trans-oct-2-enoyl-ACP:NADP+ oxidoreductase (A-specific), EC 1.3.1.0
   NADPH + 6-methyl-trans-oct-2-enoyl-ACP + H+ -> NADP + 6-methyl-octanoyl-ACP  (cytosol)

58. 6-methyl-octanoyl-ACP:malonyl-[acyl-carrier-protein] C-acyltransferase (decarboxylating), EC 2.3.1.0
   Malonyl-acyl-carrierprotein- + 6-methyl-octanoyl-ACP -> 8-methyl-3-oxo-decanoyl-ACP + CO2 + ACP  (cytosol)

59. 8-methyl-3-oxo-decanoyl-ACP:NADP+ oxidoreductase, EC 1.1.1.0
   8-methyl-3-oxo-decanoyl-ACP + NADPH + H+ -> NADP + 8-methyl-3-hydroxy-decanoyl-ACP  (cytosol)

60. 8-methyl-3-hydroxy-decanoyl-ACP hydro-lyase, EC 4.2.1.0
   8-methyl-3-hydroxy-decanoyl-ACP -> 8-methyl-trans-dec-2-enoyl-ACP + H2O  (cytosol)

61. 8-methyl-trans-dec-2-enoyl-ACP:NADP+ oxidoreductase (A-specific), EC 1.3.1.0
   NADPH + 8-methyl-trans-dec-2-enoyl-ACP + H+ -> 8-methyl-decanoyl-ACP + NADP  (cytosol)

62. 8-methyl-decanoyl-ACP:malonyl-[acyl-carrier-protein] C-acyltransferase (decarboxylating), EC 2.3.1.0
   8-methyl-decanoyl-ACP + Malonyl-acyl-carrierprotein- -> CO2 + 10-methyl-3-oxo-dodecanoyl-ACP + ACP  (cytosol)

63. 10-methyl-3-oxo-dodecanoyl-ACP:NADP+ oxidoreductase, EC 1.1.1.0
   H+ + NADPH + 10-methyl-3-oxo-dodecanoyl-ACP -> NADP + 10-methyl-3-hydroxy-dodecanoyl-ACP  (cytosol)

64. 10-methyl-3-hydroxy-dodecanoyl-ACP hydro-lyase, EC 4.2.1.0
   10-methyl-3-hydroxy-dodecanoyl-ACP -> H2O + 10-methyl-trans-dodec-2-enoyl-ACP  (cytosol)

65. 10-methyl-trans-dodec-2-enoyl-ACP:NADP+ oxidoreductase (A-specific), EC 1.3.1.0
   NADPH + 10-methyl-trans-dodec-2-enoyl-ACP + H+ -> NADP + 10-methyl-dodecanoyl-ACP  (cytosol)

66. 10-methyl-dodecanoyl-ACP:malonyl-[acyl-carrier-protein] C-acyltransferase (decarboxylating), EC 2.3.1.0
   Malonyl-acyl-carrierprotein- + 10-methyl-dodecanoyl-ACP -> 12-methyl-3-oxo-tetra-decanoyl-ACP + CO2 + ACP  (cytosol)

67. 12-methyl-3-oxo-tetra-decanoyl-ACP:NADP+ oxidoreductase, EC 1.1.1.0
   12-methyl-3-oxo-tetra-decanoyl-ACP + NADPH + H+ -> NADP + 12-methyl-3-hydroxy-tetra-decanoyl-ACP  (cytosol)

68. 12-methyl-3-hydroxy-tetra-decanoyl-ACP hydro-lyase, EC 4.2.1.0
   12-methyl-3-hydroxy-tetra-decanoyl-ACP -> 12-methyl-trans-tetra-dec-2-enoyl-ACP + H2O  (cytosol)

69. 12-methyl-trans-tetra-dec-2-enoyl-ACP:NADP+ oxidoreductase (A-specific), EC 1.3.1.0
   12-methyl-trans-tetra-dec-2-enoyl-ACP + NADPH + H+ -> 12-methyl-tetra-decanoyl-ACP + NADP  (cytosol)

70. 12-methyl-tetra-decanoyl-ACP:malonyl-[acyl-carrier-protein] C-acyltransferase (decarboxylating), EC 2.3.1.0
   Malonyl-acyl-carrierprotein- + 12-methyl-tetra-decanoyl-ACP -> CO2 + ACP + 14-methyl-3-oxo-hexa-decanoyl-ACP  (cytosol)

71. 14-methyl-3-oxo-hexa-decanoyl-ACP:NADP+ oxidoreductase, EC 1.1.1.0
   14-methyl-3-oxo-hexa-decanoyl-ACP + NADPH + H+ -> NADP + 14-methyl-3-hydroxy-hexa-decanoyl-ACP  (cytosol)

72. 14-methyl-3-hydroxy-hexa-decanoyl-ACP hydro-lyase, EC 4.2.1.0
   14-methyl-3-hydroxy-hexa-decanoyl-ACP -> 14-methyl-trans-hexa-dec-2-enoyl-ACP + H2O  (cytosol)

73. 14-methyl-trans-hexa-dec-2-enoyl-ACP:NADP+ oxidoreductase (A-specific), EC 1.3.1.0
   H+ + NADPH + 14-methyl-trans-hexa-dec-2-enoyl-ACP -> NADP + 14-methyl-hexa-decanoyl-ACP  (cytosol)

74. 14-methyl-hexa-decanoyl-ACP:[acyl-carrier-protein] transferase, EC 2.3.1.0
   CoA + 14-methyl-hexa-decanoyl-ACP + 2 H+ -> ACP + fa12coa  (cytosol)

75. 9-methyl-3-oxo-decanoyl-ACP:NADP+ oxidoreductase, EC 1.1.1.0
   9-methyl-3-oxo-decanoyl-ACP + NADPH + H+ -> NADP + 9-methyl-3-hydroxy-decanoyl-ACP  (cytosol)

76. 9-methyl-3-hydroxy-decanoyl-ACP hydro-lyase, EC 4.2.1.0
   9-methyl-3-hydroxy-decanoyl-ACP -> H2O + 9-methyl-trans-dec-2-enoyl-ACP  (cytosol)

77. 9-methyl-trans-dec-2-enoyl-ACP:NAD+ oxidoreductase (A-specific), EC 1.3.1.0
   9-methyl-trans-dec-2-enoyl-ACP + H+ + NADH -> 9-methyl-decanoyl-ACP + NAD  (cytosol)

78. 9-methyl-decanoyl-ACP:malonyl-[acyl-carrier-protein] C-acyltransferase (decarboxylating), EC 2.3.1.0
   Malonyl-acyl-carrierprotein- + 9-methyl-decanoyl-ACP -> CO2 + 11-methyl-3-oxo-dodecanoyl-ACP + ACP  (cytosol)

79. 11-methyl-3-oxo-dodecanoyl-ACP:NADP+ oxidoreductase, EC 1.1.1.0
   11-methyl-3-oxo-dodecanoyl-ACP + H+ + NADPH -> NADP + 11-methyl-3-hydroxy-dodecanoyl-ACP  (cytosol)

80. 11-methyl-3-hydroxy-dodecanoyl-ACP hydro-lyase, EC 4.2.1.0
   11-methyl-3-hydroxy-dodecanoyl-ACP -> H2O + 11-methyl-trans-dodec-2-enoyl-ACP  (cytosol)

81. 11-methyl-trans-dodec-2-enoyl-ACP:NADP+ oxidoreductase (A-specific), EC 1.3.1.0
   NADPH + H+ + 11-methyl-trans-dodec-2-enoyl-ACP -> 11-methyl-dodecanoyl-ACP + NADP  (cytosol)

82. 11-methyl-dodecanoyl-ACP:malonyl-[acyl-carrier-protein] C-acyltransferase (decarboxylating), EC 2.3.1.0
   Malonyl-acyl-carrierprotein- + 11-methyl-dodecanoyl-ACP -> 13-methyl-3-oxo-tetra-decanoyl-ACP + CO2 + ACP  (cytosol)

83. 13-methyl-3-oxo-tetra-decanoyl-ACP:NADP+ oxidoreductase, EC 1.1.1.0
   NADPH + 13-methyl-3-oxo-tetra-decanoyl-ACP + H+ -> NADP + 13-methyl-3-hydroxy-tetra-decanoyl-ACP  (cytosol)

84. 13-methyl-3-hydroxy-tetra-decanoyl-ACP hydro-lyase, EC 4.2.1.0
   13-methyl-3-hydroxy-tetra-decanoyl-ACP -> 13-methyl-trans-tetra-dec-2-enoyl-ACP + H2O  (cytosol)

85. 13-methyl-trans-tetra-dec-2-enoyl-ACP:NAD+ oxidoreductase (A-specific), EC 1.3.1.0
   NADH + H+ + 13-methyl-trans-tetra-dec-2-enoyl-ACP -> 13-methyl-tetra-decanoyl-ACP + NAD  (cytosol)

86. 13-methyl-tetra-decanoyl-ACP:malonyl-[acyl-carrier-protein] C-acyltransferase (decarboxylating), EC 2.3.1.0
   13-methyl-tetra-decanoyl-ACP + Malonyl-acyl-carrierprotein- -> 15-methyl-3-oxo-hexa-decanoyl-ACP + ACP + CO2  (cytosol)

87. 15-methyl-3-oxo-hexa-decanoyl-ACP:NADP+ oxidoreductase, EC 1.1.1.0
   15-methyl-3-oxo-hexa-decanoyl-ACP + NADPH + H+ -> NADP + 15-methyl-3-hydroxy-hexa-decanoyl-ACP  (cytosol)

88. 15-methyl-3-hydroxy-hexa-decanoyl-ACP hydro-lyase, EC 4.2.1.0
   15-methyl-3-hydroxy-hexa-decanoyl-ACP -> H2O + 15-methyl-trans-hexa-dec-2-enoyl-ACP  (cytosol)

89. 15-methyl-trans-hexa-dec-2-enoyl-ACP:NADP+ oxidoreductase (A-specific), EC 1.3.1.0
   15-methyl-trans-hexa-dec-2-enoyl-ACP + NADPH + H+ -> NADP + 15-methyl-hexa-decanoyl-ACP  (cytosol)

90. 15-methyl-hexa-decanoyl-ACP:[acyl-carrier-protein] transferase, EC 2.3.1.0
   2 H+ + CoA + 15-methyl-hexa-decanoyl-ACP -> ACP + fa11coa  (cytosol)

91. 9-methyl-trans-dec-2-enoyl-ACP:NADP+ oxidoreductase (A-specific), EC 1.3.1.0
   NADPH + 9-methyl-trans-dec-2-enoyl-ACP + H+ -> 9-methyl-decanoyl-ACP + NADP  (cytosol)